Porphyrin metabolism - Arthrobacter alpinus R3.8
KEGG pathway aaq00860
Organism: Arthrobacter alpinus R3.8 (Prokaryotes > Bacteria > Actinomycetota > Arthrobacter)
Projected from a reference pathway through KEGG orthologs, so not all of it need apply to this organism.
Class: Metabolism > Metabolism of cofactors and vitamins

Heme biosynthesis, plants and bacteria, glutamate => heme (module M00121, partly present)
Step 1: L-Glutamate => L-Glutamyl-tRNA(Glu). tRNA(Glu) + L-Glutamate + ATP <=> L-Glutamyl-tRNA(Glu) + Diphosphate + AMP (R05578, EC 6.1.1.17). Catalysed by glutamyl-tRNA synthetase: AOC05_09565.
Step 2: L-Glutamyl-tRNA(Glu) => (S)-4-Amino-5-oxopentanoate. Reaction R04109. No gene is listed for this step.
Step 3: (S)-4-Amino-5-oxopentanoate => 5-Aminolevulinate. 5-Aminolevulinate <=> (S)-4-Amino-5-oxopentanoate (R02272, EC 5.4.3.8). Catalysed by glutamate-1-semialdehyde 2,1-aminomutase: AOC05_11500.
Step 4: 5-Aminolevulinate => Porphobilinogen. 2 5-Aminolevulinate <=> Porphobilinogen + 2 H2O (R00036, EC 4.2.1.24). Catalysed by porphobilinogen synthase: AOC05_11505.
Step 5: Porphobilinogen => Hydroxymethylbilane. 4 Porphobilinogen + H2O <=> Hydroxymethylbilane + 4 Ammonia (R00084, EC 2.5.1.61). Catalysed by hydroxymethylbilane synthase: AOC05_11515.
Step 6: Hydroxymethylbilane => Uroporphyrinogen III. Hydroxymethylbilane <=> Uroporphyrinogen III + H2O (R03165, EC 4.2.1.75). Catalysed by uroporphyrinogen-III synthase: AOC05_11510.
Step 7: Uroporphyrinogen III => Coproporphyrinogen III. Uroporphyrinogen III <=> Coproporphyrinogen III + 4 CO2 (R03197, EC 4.1.1.37). Catalysed by uroporphyrinogen decarboxylase: AOC05_11535.
Step 8: Coproporphyrinogen III => Protoporphyrinogen IX. Reaction R03220 or R06895. No gene is listed for this step.
Step 9: Protoporphyrinogen IX => Protoporphyrin. Protoporphyrinogen IX + 3 Oxygen <=> Protoporphyrin + 3 Hydrogen peroxide (R03222, EC 1.3.3.4). Catalysed by protoporphyrinogen/coproporphyrinogen III oxidase: AOC05_11530.
Step 10: Protoporphyrin => Heme. Protoporphyrin + Fe2+ <=> Heme + 2 H+ (R00310, EC 4.98.1.1). Catalysed by protoporphyrin/coproporphyrin ferrochelatase: AOC05_11520.

Siroheme biosynthesis, glutamyl-tRNA => siroheme (module M00846, partly present)
Step 1: L-Glutamyl-tRNA(Glu) => (S)-4-Amino-5-oxopentanoate. Reaction R04109. No gene is listed for this step.
Step 2: (S)-4-Amino-5-oxopentanoate => 5-Aminolevulinate. Reaction R02272 (AOC05_11500), as in step 3 of module M00121.
Step 3: 5-Aminolevulinate => Porphobilinogen. Reaction R00036 (AOC05_11505), as in step 4 of module M00121.
Step 4: Porphobilinogen => Hydroxymethylbilane. Reaction R00084 (AOC05_11515), as in step 5 of module M00121.
Step 5: Hydroxymethylbilane => Uroporphyrinogen III. Reaction R03165 (AOC05_11510), as in step 6 of module M00121.
Step 6: Uroporphyrinogen III => Precorrin 2. 2 S-Adenosyl-L-methionine + Uroporphyrinogen III <=> 2 S-Adenosyl-L-homocysteine + Precorrin 2 (R03194, EC 2.1.1.107). Catalysed by uroporphyrin-III C-methyltransferase / precorrin-2 dehydrogenase / sirohydrochlorin ferrochelatase: AOC05_13435.
Step 7: Precorrin 2 => Sirohydrochlorin. Precorrin 2 + NAD+ <=> Sirohydrochlorin + NADH + H+ (R03947, EC 1.3.1.76). Catalysed by uroporphyrin-III C-methyltransferase / precorrin-2 dehydrogenase / sirohydrochlorin ferrochelatase: AOC05_13435.
Step 8: Sirohydrochlorin => Siroheme. Siroheme + 2 H+ <=> Fe2+ + Sirohydrochlorin (R02864, EC 4.99.1.4). Catalysed by uroporphyrin-III C-methyltransferase / precorrin-2 dehydrogenase / sirohydrochlorin ferrochelatase: AOC05_13435.

Heme biosynthesis, bacteria, glutamyl-tRNA => coproporphyrin III => heme (module M00926, partly present)
Step 1: L-Glutamyl-tRNA(Glu) => (S)-4-Amino-5-oxopentanoate. Reaction R04109. No gene is listed for this step.
Step 2: (S)-4-Amino-5-oxopentanoate => 5-Aminolevulinate. Reaction R02272 (AOC05_11500), as in step 3 of module M00121.
Step 3: 5-Aminolevulinate => Porphobilinogen. Reaction R00036 (AOC05_11505), as in step 4 of module M00121.
Step 4: Porphobilinogen => Hydroxymethylbilane. Reaction R00084 (AOC05_11515), as in step 5 of module M00121.
Step 5: Hydroxymethylbilane => Uroporphyrinogen III. Reaction R03165 (AOC05_11510), as in step 6 of module M00121.
Step 6: Uroporphyrinogen III => Coproporphyrinogen III. Reaction R03197 (AOC05_11535), as in step 7 of module M00121.
Step 7: Coproporphyrinogen III => Coproporphyrin III. Coproporphyrinogen III + 3 Oxygen <=> Coproporphyrin III + 3 Hydrogen peroxide (R04178, EC 1.3.3.15). Catalysed by protoporphyrinogen/coproporphyrinogen III oxidase: AOC05_11530.
Step 8: Coproporphyrin III => Fe-coproporphyrin III. Fe-coproporphyrin III + 2 H+ <=> Coproporphyrin III + Fe2+ (R11329, EC 4.99.1.9). Catalysed by protoporphyrin/coproporphyrin ferrochelatase: AOC05_11520.
Step 9: Fe-coproporphyrin III => Heme. Reaction R11522. No gene is listed for this step.

Further reactions
  Cob(II)yrinate a,c diamide => Adenosyl cobyrinate a,c diamide. 2 ATP + 2 Cob(II)yrinate a,c diamide + [Reduced NADPH---hemoprotein reductase] <=> 2 Triphosphate + 2 Adenosyl cobyrinate a,c diamide + [Oxidized NADPH---hemoprotein reductase] (R12184, EC 2.5.1.17). Catalysed by cob(I)alamin adenosyltransferase: AOC05_14980.
  Cob(I)yrinate a,c diamide => Adenosyl cobyrinate a,c diamide. Cob(I)yrinate a,c diamide + ATP <=> Adenosyl cobyrinate a,c diamide + Triphosphate (R05220, EC 2.5.1.17). Catalysed by cob(I)alamin adenosyltransferase: AOC05_14980.
  Uroporphyrinogen I => Coproporphyrinogen I. Uroporphyrinogen I <=> Coproporphyrinogen I + 4 CO2 (R04972, EC 4.1.1.37). Catalysed by uroporphyrinogen decarboxylase: AOC05_11535.
  Heme => Heme O. Heme + H2O + trans,trans-Farnesyl diphosphate <=> Heme O + Diphosphate (R07411, EC 2.5.1.141). Catalysed by heme o synthase: AOC05_06625.
  Heme O => Heme A. Heme O + H2O + 2 Acceptor <=> Heme A + 2 Reduced acceptor (R07412, EC 1.17.99.9). Catalysed by heme a synthase: AOC05_06630.
  Heme => Biliverdin + Fe2+. Heme + 6 Reduced ferredoxin + 3 Oxygen + 6 H+ <=> Biliverdin + Fe2+ + CO + 6 Oxidized ferredoxin + 3 H2O (R11579, EC 1.14.15.20). Catalysed by heme oxygenase (biliverdin-producing, ferredoxin): AOC05_14880.
  Cob(I)alamin => Cobamide coenzyme. ATP + Cob(I)alamin <=> Triphosphate + Cobamide coenzyme (R01492, EC 2.5.1.17). Catalysed by cob(I)alamin adenosyltransferase: AOC05_14980.
  Cobinamide => Adenosyl cobinamide. ATP + Cobinamide <=> Triphosphate + Adenosyl cobinamide (R07268, EC 2.5.1.17). Catalysed by cob(I)alamin adenosyltransferase: AOC05_14980.
